Glutathione metabolism in Lactiplantibacillus plantarum
Subsystem of Lactobacillus plantarum strain MHO2.4 (Tjmoutinho/Lactobacillus), a genome-scale metabolic model of Lactiplantibacillus plantarum. It holds 5 reactions and 5 genes.
The model file names no subsystems; reactions are grouped by the subsystem or pathway that their identifiers have in BiGG, VMH, KEGG or MetaCyc, so a group may be only a fragment of its pathway.

1. L-cysteinylglycine dipeptidase, EC 3.4.11.1, 3.4.11.2, 3.4.11.23
   H2O + Cys-Gly <=> Glycine + L-Cysteine  (cytosol)
   Genes: 1590_._336_._peg_._2354 or 1590_._336_._peg_._277

2. gamma-L-Glutamyl-L-cysteine:glycine ligase (ADP-forming), EC 6.3.2.3
   ATP + Glycine + gamma-Glutamylcysteine => ADP + Phosphate + GSH + H+  (cytosol)
   Genes: 1590_._336_._peg_._2148

3. Glutathione:hydrogen-peroxide oxidoreductase, EC 1.11.1.9
   H2O2 + 2 GSH => 2 H2O + Oxidized glutathione  (cytosol)
   Genes: 1590_._336_._peg_._2379 or 1590_._336_._peg_._2379

4. Thiosulfate:thiol sulfurtransferase, EC 2.8.1.3
   2 GSH + H2S2O3 <=> H+ + Sulfite + Oxidized glutathione + H2S  (cytosol)
   Genes: 1590_._336_._peg_._2750

5. L-Glutamate:L-cysteine gamma-ligase (ADP-forming), EC 6.3.2.2
   ATP + L-Glutamate + L-Cysteine => ADP + Phosphate + H+ + gamma-Glutamylcysteine  (cytosol)
   Genes: 1590_._336_._peg_._2148

Genes: 1590_._336_._peg_._2148, 1590_._336_._peg_._2354, 1590_._336_._peg_._277, 1590_._336_._peg_._2379, 1590_._336_._peg_._2750